blankName (saracardoso/Metabolic_Models): N-glycan metabolism
Organism: Homo sapiens
84 reactions and 69 genes.

1. MAR07274, EC 2.4.1.258
   dolichyl-phosphate-D-mannose + G00006 → dolichyl-phosphate + G10595 + H+  (endoplasmic reticulum)
   Genes: ALG3

2. MAR07261, EC 2.4.1.256
   dolichyl-phosphate + H2O → dolichol + Pi  (endoplasmic reticulum)
   Genes: ALG10 Closed in the default model.

3. Dolichol Diffusion, Human (Uterus) (MAR00333), EC 3.6.1.43
   dolichol [endoplasmic reticulum] → dolichol [cytosol] Closed in the default model.

4. MAR07263, EC 2.7.1.108
   CTP + dolichol → CDP + dolichyl-phosphate + H+  (cytosol)
   Genes: DOLK Closed in the default model.

5. MAR07264, EC 2.7.8.15
   dolichyl-phosphate + UDP-N-acetylglucosamine → N-acetyl-D-glucosaminyldiphosphodolichol + UMP  (cytosol)
   Genes: DPAGT1

6. MAR07265, EC 2.4.1.141
   N-acetyl-D-glucosaminyldiphosphodolichol + UDP-N-acetylglucosamine → H+ + N,N-chitobiosyldiphosphodolichol + UDP  (cytosol)
   Genes: ALG13 or ALG14

7. MAR07266, EC 2.4.1.142
   GDP-mannose + N,N-chitobiosyldiphosphodolichol → beta-D-mannosyldiacetylchitobiosyldiphosphodolichol + GDP + H+  (cytosol)
   Genes: ALG1

8. MAR07267, EC 2.4.1.132
   beta-D-mannosyldiacetylchitobiosyldiphosphodolichol + GDP-mannose → alpha-D-mannosyl-beta-D-mannosyl-diacetylchitobiosyldiphosphodolichol + GDP + H+  (cytosol)
   Genes: ALG2

9. MAR07268, EC 2.4.1.257
   alpha-D-mannosyl-beta-D-mannosyl-diacetylchitobiosyldiphosphodolichol + GDP-mannose → G00005 + GDP + H+  (cytosol)
   Genes: ALG2

10. MAR07269, EC 2.4.1.131
   G00005 + GDP-mannose → G10526 + GDP + H+  (cytosol)
   Genes: ALG11

11. MAR07270, EC 2.4.1.131
   G10526 + GDP-mannose → G00006 + GDP + H+  (cytosol)
   Genes: ALG11

12. MAR07271, EC 2.4.1.83
   dolichyl-phosphate + GDP-mannose → dolichyl-phosphate-D-mannose + GDP  (cytosol)
   Genes: (DPM1 and DPM2 and DPM3) or ALG12

13. UDPglucose:Dolichyl-Phosphate Beta-D-Glucosyltransferase (Liver) (MAR01818), EC 2.4.1.117
   dolichyl-phosphate + UDP-glucose → UDP + dolichyl-D-glucosyl-phosphate  (cytosol)
   Genes: ALG5
   Evidence: PMID 8280060

14. Dolichyl Beta-D-Glucosyl Phosphate Flippase (Liver) (MAR00316)
   dolichyl-D-glucosyl-phosphate [cytosol] → dolichyl-D-glucosyl-phosphate [endoplasmic reticulum]
   Evidence: PMID 12137737

15. MAR07279, EC 2.4.1.267
   dolichyl-D-glucosyl-phosphate + G00007 → dolichyl-phosphate + G10598 + H+  (endoplasmic reticulum)
   Genes: ALG6

16. MAR07278, EC 2.4.1.117
   dolichyl-phosphate + UDP-glucose → dolichyl-D-glucosyl-phosphate + UDP  (endoplasmic reticulum)
   Genes: ALG5

17. MAR07280, EC 2.4.1.265
   dolichyl-D-glucosyl-phosphate + G10598 → dolichyl-phosphate + G10599 + H+  (endoplasmic reticulum)
   Genes: ALG8

18. MAR07281, EC 2.4.1.256
   dolichyl-D-glucosyl-phosphate + G10599 → (Glc)3 (GlcNAc)2 (Man)9 (PP-Dol)1 + dolichyl-phosphate + H+  (endoplasmic reticulum)
   Genes: ALG10 or ALG10B or ALG8

19. MAR07285, EC 2.4.99.18
   (Glc)3 (GlcNAc)2 (Man)9 (PP-Dol)1 + [protein]-L-asparagine → (alpha-D-Glucosyl)3-(alpha-D-mannosyl)8-beta-D-mannosyl-diacetylchitobiosyl-L-asparagine (protein) + dolichyl-diphosphate + H+  (endoplasmic reticulum)
   Genes: (RPN2 and DAD1 and STT3A and RPN1 and DDOST) or (TUSC3 and RPN2 and DAD1 and STT3B and RPN1 and DDOST)

20. MAR07286, EC 3.2.1.106
   (alpha-D-Glucosyl)3-(alpha-D-mannosyl)8-beta-D-mannosyl-diacetylchitobiosyl-L-asparagine (protein) + H2O → (alpha-D-Glucosyl)2-(alpha-D-mannosyl)8-beta-D-mannosyl-diacetylchitobiosyl-L-asparagine (protein) + glucose  (endoplasmic reticulum)
   Genes: MOGS

21. MAR07287, EC 3.2.1.84
   (alpha-D-Glucosyl)2-(alpha-D-mannosyl)8-beta-D-mannosyl-diacetylchitobiosyl-L-asparagine (protein) + H2O → (alpha-D-Glucosyl)-(alpha-D-mannosyl)8-beta-D-mannosyl-diacetylchitobiosyl-L-asparagine (protein) + glucose  (endoplasmic reticulum)
   Genes: GANAB

22. MAR07288
   (alpha-D-Glucosyl)-(alpha-D-mannosyl)8-beta-D-mannosyl-diacetylchitobiosyl-L-asparagine (protein) + H2O → glucosyl-(alpha-D-mannosyl)7-beta-D-mannosyl-diacetylchitobiosyl-L-asparagine, isoform C (protein) + mannose  (endoplasmic reticulum)

23. MAR07291, EC 3.2.1.113
   glucosyl-(alpha-D-mannosyl)7-beta-D-mannosyl-diacetylchitobiosyl-L-asparagine, isoform C (protein) + H2O → glucosyl-(alpha-D-mannosyl)6-beta-D-mannosyl-diacetylchitobiosyl-L-asparagine (protein) + mannose  (endoplasmic reticulum)
   Genes: MAN1A1 or MAN1C1 or MAN1B1 or MAN1A2

24. MAR07289, EC 3.2.1.113
   (alpha-D-Glucosyl)-(alpha-D-mannosyl)8-beta-D-mannosyl-diacetylchitobiosyl-L-asparagine (protein) + H2O → glucosyl-(alpha-D-mannosyl)7-beta-D-mannosyl-diacetylchitobiosyl-L-asparagine, isoform B (protein) + mannose  (endoplasmic reticulum)
   Genes: MAN1A1 or MAN1C1 or MAN1B1 or MAN1A2 Closed in the default model.

25. MAR07292
   glucosyl-(alpha-D-mannosyl)7-beta-D-mannosyl-diacetylchitobiosyl-L-asparagine, isoform B (protein) + H2O → glucosyl-(alpha-D-mannosyl)6-beta-D-mannosyl-diacetylchitobiosyl-L-asparagine (protein) + mannose  (endoplasmic reticulum) Closed in the default model.

26. MAR07290
   (alpha-D-Glucosyl)-(alpha-D-mannosyl)8-beta-D-mannosyl-diacetylchitobiosyl-L-asparagine (protein) + H2O → (alpha-D-mannosyl)8-beta-D-mannosyl-diacetylchitobiosyl-L-asparagine (protein) + glucose  (endoplasmic reticulum) Closed in the default model.

27. MAR07293, EC 3.2.1.113
   (alpha-D-mannosyl)8-beta-D-mannosyl-diacetylchitobiosyl-L-asparagine (protein) + H2O → (alpha-D-mannosyl)7-beta-D-mannosyl-diacetylchitobiosyl-L-asparagine, isoform B (protein) + mannose  (endoplasmic reticulum)
   Genes: MAN1A1 or MAN1C1 or MAN1B1 or MAN1A2 Closed in the default model.

28. MAR08691
   dolichyl-diphosphate + H2O → dolichyl-phosphate + H+ + Pi  (endoplasmic reticulum)
   Genes: DOLPP1

29. MAR08692
   dolichyl-D-glucosyl-phosphate + H2O → dolichyl-phosphate + glucose + H+  (endoplasmic reticulum) Closed in the default model.

30. MAR07275, EC 2.4.1.259
   dolichyl-phosphate-D-mannose + G10595 → dolichyl-phosphate + G10596 + H+  (endoplasmic reticulum)
   Genes: (DPM1 and DPM2 and DPM3) or ALG9

31. MAR07276, EC 2.4.1.260
   dolichyl-phosphate-D-mannose + G10596 → dolichyl-phosphate + G10597 + H+  (endoplasmic reticulum)
   Genes: ALG12 or ALG3

32. MAR07277, EC 2.4.1.261
   dolichyl-phosphate-D-mannose + G10597 → dolichyl-phosphate + G00007 + H+  (endoplasmic reticulum)
   Genes: ALG9

33. MAR07301
   (alpha-D-Glucosyl)3-(alpha-D-mannosyl)8-beta-D-mannosyl-diacetylchitobiosyl-L-asparagine (protein) + 4 H2O → (alpha-D-mannosyl)7-beta-D-mannosyl-diacetylchitobiosyl-L-asparagine, isoform A (protein) + 3 glucose + mannose  (Golgi apparatus) Closed in the default model.

34. MAR07310, EC 3.2.1.113
   (alpha-D-mannosyl)7-beta-D-mannosyl-diacetylchitobiosyl-L-asparagine, isoform A (protein) + H2O → (alpha-D-mannosyl)6-beta-D-mannosyl-diacetylchitobiosyl-L-asparagine (protein) (A) + mannose  (Golgi apparatus)
   Genes: MAN1A1 or MAN1C1 or MAN1B1 or MAN1A2 Closed in the default model.

35. MAR07315, EC 3.2.1.113
   (alpha-D-mannosyl)6-beta-D-mannosyl-diacetylchitobiosyl-L-asparagine (protein) (A) + H2O → (alpha-D-mannosyl)5-beta-D-mannosyl-diacetylchitobiosyl-L-asparagine (protein) (C) + mannose  (Golgi apparatus)
   Genes: MAN1A1 or MAN1C1 or MAN1B1 or MAN1A2 Closed in the default model.

36. MAR07320, EC 3.2.1.113
   (alpha-D-mannosyl)5-beta-D-mannosyl-diacetylchitobiosyl-L-asparagine (protein) (C) + H2O → (alpha-D-mannosyl)4-beta-D-mannosyl-diacetylchitobiosyl-L-asparagine (protein) + mannose  (Golgi apparatus)
   Genes: MAN1A1 or MAN1C1 or MAN1B1 or MAN1A2 Closed in the default model.

37. MAR07323, EC 2.4.1.101
   (alpha-D-mannosyl)4-beta-D-mannosyl-diacetylchitobiosyl-L-asparagine (protein) + UDP-N-acetylglucosamine → H+ + nm4masn + UDP  (Golgi apparatus)
   Genes: MGAT1

38. MAR07324, EC 3.2.1.114
   2 H2O + nm4masn → 2 mannose + nm2masn  (Golgi apparatus)
   Genes: MAN2A1 or MAN2A2

39. MAR07325, EC 2.4.1.143
   nm2masn + UDP-N-acetylglucosamine → H+ + n2m2masn + UDP  (Golgi apparatus)
   Genes: MGAT2

40. MAR07326, EC 2.4.1.144
   n2m2masn + UDP-N-acetylglucosamine → H+ + n2m2nmasn + UDP  (Golgi apparatus)
   Genes: MGAT3

41. MAR07327, EC 2.4.1.145
   n2m2masn + UDP-N-acetylglucosamine → G00020 + H+ + UDP  (Golgi apparatus)
   Genes: MGAT4A or MGAT4B or MGAT4C

42. MAR07328, EC 2.4.1.155
   G00020 + UDP-N-acetylglucosamine → G00021 + H+ + UDP  (Golgi apparatus)
   Genes: MGAT5

43. MAR07329, EC 2.4.1.201
   G00021 + UDP-N-acetylglucosamine → G00022 + H+ + UDP  (Golgi apparatus)
   Genes: MGAT4C
   Evidence: PMID 10570912

44. MAR07332, EC 2.4.1.68
   GDP-L-fucose + n2m2masn → fn2m2masn + GDP + H+  (Golgi apparatus)
   Genes: FUT8

45. MAR07333, EC 2.4.1.38
   fn2m2masn + 2 UDP-galactose → 2 H+ + l2fn2m2masn + 2 UDP  (Golgi apparatus)
   Genes: B4GALT1 or B4GALT2 or B4GALT5 or B4GALT3

46. MAR07334, EC 2.4.99.1
   2 CMP-N-acetylneuraminate + l2fn2m2masn → 2 CMP + 2 H+ + PA6  (Golgi apparatus)
   Genes: ST6GAL1 or ST6GAL2

47. MAR08693, EC 2.4.1.145
   n2m2masn + UDP-N-acetylglucosamine → H+ + n3m2masn + UDP  (Golgi apparatus)
   Genes: MGAT4A or MGAT4B or MGAT4C

48. MAR08694, EC 2.4.1.155
   n3m2masn + UDP-N-acetylglucosamine → H+ + n4m2masn + UDP  (Golgi apparatus)
   Genes: MGAT5

49. MAR08695
   n4m2masn + UDP-N-acetylglucosamine → H+ + n5m2masn + UDP  (Golgi apparatus)

50. MAR07313, EC 3.2.1.113
   (alpha-D-mannosyl)7-beta-D-mannosyl-diacetylchitobiosyl-L-asparagine, isoform A (protein) + H2O → (alpha-D-mannosyl)6-beta-D-mannosyl-diacetylchitobiosyl-L-asparagine (protein) (C) + mannose  (Golgi apparatus)
   Genes: MAN1A1 or MAN1C1 or MAN1B1 or MAN1A2 Closed in the default model.

51. MAR07319, EC 3.2.1.113
   (alpha-D-mannosyl)6-beta-D-mannosyl-diacetylchitobiosyl-L-asparagine (protein) (C) + H2O → (alpha-D-mannosyl)5-beta-D-mannosyl-diacetylchitobiosyl-L-asparagine (protein) (C) + mannose  (Golgi apparatus)
   Genes: MAN1A1 or MAN1C1 or MAN1B1 or MAN1A2 Closed in the default model.

52. MAR07302
   (alpha-D-Glucosyl)2-(alpha-D-mannosyl)8-beta-D-mannosyl-diacetylchitobiosyl-L-asparagine (protein) + 3 H2O → (alpha-D-mannosyl)7-beta-D-mannosyl-diacetylchitobiosyl-L-asparagine, isoform A (protein) + 2 glucose + mannose  (Golgi apparatus) Closed in the default model.

53. MAR07303
   (alpha-D-Glucosyl)-(alpha-D-mannosyl)8-beta-D-mannosyl-diacetylchitobiosyl-L-asparagine (protein) + 2 H2O → (alpha-D-mannosyl)7-beta-D-mannosyl-diacetylchitobiosyl-L-asparagine, isoform A (protein) + glucose + mannose  (Golgi apparatus) Closed in the default model.

54. MAR07304
   glucosyl-(alpha-D-mannosyl)7-beta-D-mannosyl-diacetylchitobiosyl-L-asparagine, isoform C (protein) + 2 H2O → (alpha-D-mannosyl)6-beta-D-mannosyl-diacetylchitobiosyl-L-asparagine (protein) (C) + glucose + mannose  (Golgi apparatus) Closed in the default model.

55. MAR07305
   glucosyl-(alpha-D-mannosyl)7-beta-D-mannosyl-diacetylchitobiosyl-L-asparagine, isoform B (protein) + 2 H2O → (alpha-D-mannosyl)6-beta-D-mannosyl-diacetylchitobiosyl-L-asparagine (protein) (B2) + glucose + mannose  (Golgi apparatus) Closed in the default model.

56. MAR07317, EC 3.2.1.113
   (alpha-D-mannosyl)6-beta-D-mannosyl-diacetylchitobiosyl-L-asparagine (protein) (B2) + H2O → (alpha-D-mannosyl)5-beta-D-mannosyl-diacetylchitobiosyl-L-asparagine (protein) (B1) + mannose  (Golgi apparatus)
   Genes: MAN1A1 or MAN1C1 or MAN1B1 or MAN1A2 Closed in the default model.

57. MAR07321, EC 3.2.1.113
   (alpha-D-mannosyl)5-beta-D-mannosyl-diacetylchitobiosyl-L-asparagine (protein) (B1) + H2O → (alpha-D-mannosyl)4-beta-D-mannosyl-diacetylchitobiosyl-L-asparagine (protein) + mannose  (Golgi apparatus)
   Genes: MAN1A1 or MAN1C1 or MAN1B1 or MAN1A2

58. MAR07318, EC 3.2.1.113
   (alpha-D-mannosyl)6-beta-D-mannosyl-diacetylchitobiosyl-L-asparagine (protein) (B2) + H2O → (alpha-D-mannosyl)5-beta-D-mannosyl-diacetylchitobiosyl-L-asparagine (protein) (B2) + mannose  (Golgi apparatus)
   Genes: MAN1A1 or MAN1C1 or MAN1B1 or MAN1A2 Closed in the default model.

59. MAR07322, EC 3.2.1.113
   (alpha-D-mannosyl)5-beta-D-mannosyl-diacetylchitobiosyl-L-asparagine (protein) (B2) + H2O → (alpha-D-mannosyl)4-beta-D-mannosyl-diacetylchitobiosyl-L-asparagine (protein) + mannose  (Golgi apparatus)
   Genes: MAN1A1 or MAN1C1 or MAN1B1 or MAN1A2 Closed in the default model.

60. MAR07306
   glucosyl-(alpha-D-mannosyl)6-beta-D-mannosyl-diacetylchitobiosyl-L-asparagine (protein) + 2 H2O → (alpha-D-mannosyl)5-beta-D-mannosyl-diacetylchitobiosyl-L-asparagine (protein) (B1) + glucose + mannose  (Golgi apparatus)

61. MAR07308, EC 3.2.1.113
   (alpha-D-mannosyl)8-beta-D-mannosyl-diacetylchitobiosyl-L-asparagine (protein) + H2O → (alpha-D-mannosyl)7-beta-D-mannosyl-diacetylchitobiosyl-L-asparagine, isoform A (protein) + mannose  (Golgi apparatus)
   Genes: MAN1A1 or MAN1C1 or MAN1B1 or MAN1A2 Closed in the default model.

62. MAR07309, EC 3.2.1.113
   (alpha-D-mannosyl)8-beta-D-mannosyl-diacetylchitobiosyl-L-asparagine (protein) + H2O → (alpha-D-mannosyl)7-beta-D-mannosyl-diacetylchitobiosyl-L-asparagine, isoform C (protein) + mannose  (Golgi apparatus)
   Genes: MAN1A1 or MAN1C1 or MAN1B1 or MAN1A2 Closed in the default model.

63. MAR07314, EC 3.2.1.113
   (alpha-D-mannosyl)7-beta-D-mannosyl-diacetylchitobiosyl-L-asparagine, isoform C (protein) + H2O → (alpha-D-mannosyl)6-beta-D-mannosyl-diacetylchitobiosyl-L-asparagine (protein) (C) + mannose  (Golgi apparatus)
   Genes: MAN1A1 or MAN1C1 or MAN1B1 or MAN1A2 Closed in the default model.

64. MAR07311, EC 3.2.1.113
   (alpha-D-mannosyl)7-beta-D-mannosyl-diacetylchitobiosyl-L-asparagine, isoform B (protein) + H2O → (alpha-D-mannosyl)6-beta-D-mannosyl-diacetylchitobiosyl-L-asparagine (protein) (B1) + mannose  (Golgi apparatus)
   Genes: MAN1A1 or MAN1C1 or MAN1B1 or MAN1A2 Closed in the default model.

65. MAR07316, EC 3.2.1.113
   (alpha-D-mannosyl)6-beta-D-mannosyl-diacetylchitobiosyl-L-asparagine (protein) (B1) + H2O → (alpha-D-mannosyl)5-beta-D-mannosyl-diacetylchitobiosyl-L-asparagine (protein) (B1) + mannose  (Golgi apparatus)
   Genes: MAN1A1 or MAN1C1 or MAN1B1 or MAN1A2 Closed in the default model.

66. MAR07312, EC 3.2.1.113
   (alpha-D-mannosyl)7-beta-D-mannosyl-diacetylchitobiosyl-L-asparagine, isoform B (protein) + H2O → (alpha-D-mannosyl)6-beta-D-mannosyl-diacetylchitobiosyl-L-asparagine (protein) (B2) + mannose  (Golgi apparatus)
   Genes: MAN1A1 or MAN1C1 or MAN1B1 or MAN1A2 Closed in the default model.

67. MAR07580, EC 3.2.1.51
   H2O + PA6 → 6-deoxy-L-galactose + de-Fuc form of PA6  (extracellular)
   Genes: FUCA2 or FUCA1

68. MAR07582, EC 3.2.1.51
   H2O + PA6 → 6-deoxy-L-galactose + de-Fuc form of PA6  (lysosome)
   Genes: FUCA2 or FUCA1 Closed in the default model.

69. MAR07574, EC 3.5.1.26
   de-Fuc form of PA6 + H2O → [protein]-L-asparagine + de-Fuc form of PA6 (wo peptide linkage)  (lysosome)
   Genes: AGA

70. MAR07575, EC 3.2.1.96
   de-Fuc form of PA6 (wo peptide linkage) + H2O → de-Fuc, GlcNAc removed PA6 (wo peptide linkage) + N-acetylglucosamine  (lysosome)
   Genes: ENGASE

71. MAR07576, EC 3.4.16.5, 3.2.1.18, 3.2.1.23
   de-Fuc, GlcNAc removed PA6 (wo peptide linkage) + 2 H2O → l2n2m2mn + 2 N-acetylneuraminate  (lysosome)
   Genes: CTSA or NEU2 or NEU3 or GLB1 or NEU4 or NEU1

72. MAR07577, EC 3.1.6.4, 3.2.1.18, 3.2.1.23, 3.4.16.5
   2 H2O + l2n2m2mn → 2 galactose + n2m2mn  (lysosome)
   Genes: CTSA and GALNS and GLB1 and NEU1

73. MAR07578, EC 3.2.1.52
   2 H2O + n2m2mn → (alpha-D-mannosyl)2-beta-D-mannosyl-N-acetylglucosamine + 2 N-acetylglucosamine  (lysosome)
   Genes: HEXB or HEXD or HEXA

74. MAR07428, EC 3.2.1.24
   (alpha-D-mannosyl)2-beta-D-mannosyl-N-acetylglucosamine + 2 H2O → beta-1,4-mannose-N-acetylglucosamine + 2 mannose  (lysosome)
   Genes: MAN2B2 or MAN2B1 or MAN2C1

75. MAR07429, EC 3.2.1.25
   beta-1,4-mannose-N-acetylglucosamine + H2O → mannose + N-acetylglucosamine  (lysosome)
   Genes: MANBA

76. MAR07585, EC 3.5.1.26
   H2O + n2m2nmasn → [protein]-L-asparagine + n2m2nm  (lysosome)
   Genes: AGA

77. MAR07586
   H2O + n2m2nm → n2m2nmn + N-acetylglucosamine  (lysosome)
   Genes: ENGASE

78. MAR07587, EC 3.2.1.52
   3 H2O + n2m2nmn → (alpha-D-mannosyl)2-beta-D-mannosyl-N-acetylglucosamine + 3 N-acetylglucosamine  (lysosome)
   Genes: HEXB or HEXD or HEXA

79. MAR01532, EC 2.5.1.10
   PPi + trans,trans,cis-geranyl-geranyl-pp ⇌ dimethylallyl-PP + farnesyl-PP  (cytosol)
   Genes: GGPS1 or FDPS
   Evidence: PMID 9741684, 9054372

80. Farnesyltranstransferase (Trans, Trans, Cis-Geranylgeranyl Diphosphate-Generating) (MAR11409), EC 6.3.2.17
   farnesyl-PP + isopentenyl-pPP → PPi + trans,trans,cis-geranyl-geranyl-pp  (cytosol) Closed in the default model.

81. MAR07254, EC 2.5.1.87
   16 isopentenyl-pPP + trans,trans,cis-geranyl-geranyl-pp → dehydrodolichol-diphosphate + 16 PPi  (cytosol)
   Genes: DHDDS

82. MAR07258
   dehydrodolichol-diphosphate + H2O → dehydrodolichol-phosphate + H+ + Pi  (cytosol)

83. MAR07259
   dehydrodolichol-phosphate + H2O → dehydrodolichol + Pi  (cytosol)

84. MAR07260
   dehydrodolichol + H+ + NADPH → dolichol + NADP+  (cytosol)